# Cardiolipin Biosynthesis CL(16:0/a-21:0/a-21:0/a-25:0) (SMP0282864)

Organism: Mus musculus
Category: Metabolite Pathway / Metabolic

## Summary
Cardiolipin (CL) is an important component of the inner mitochondrial membrane where it constitutes about 20% of the total lipid composition. It is essential for the optimal function of numerous enzymes that are involved in mitochondrial energy metabolism (Wikipedia). Cardiolipin biosynthesis occurs mainly in the mitochondria, but there also exists an alternative synthesis route for CDP-diacylglycerol that takes place in the endoplasmic reticulum. This second route may supplement this pathway. All membrane-localized enzymes are coloured dark green in the image. First, dihydroxyacetone phosphate (or glycerone phosphate) from glycolysis is used by the cytosolic enzyme glycerol-3-phosphate dehydrogenase [NAD(+)] to synthesize sn-glycerol 3-phosphate. Second, the mitochondrial outer membrane enzyme glycerol-3-phosphate acyltransferase esterifies an acyl-group to the sn-1 position of sn-glycerol 3-phosphate to form 1-acyl-sn-glycerol 3-phosphate (lysophosphatidic acid or LPA). Third, the enzyme 1-acyl-sn-glycerol-3-phosphate acyltransferase converts LPA into phosphatidic acid (PA or 1,2-diacyl-sn-glycerol 3-phosphate) by esterifying an acyl-group to the sn-2 position of the glycerol backbone. PA is then transferred to the inner mitochondrial membrane to continue cardiolipin synthesis. Fourth, magnesium-dependent phosphatidate cytidylyltransferase catalyzes the conversion of PA into CDP-diacylglycerol. Fifth, CDP-diacylglycerol--glycerol-3-phosphate 3-phosphatidyltransferase synthesizes phosphatidylglycerophosphate (PGP). Sixth, phosphatidylglycerophosphatase and protein-tyrosine phosphatase dephosphorylates PGP to form phosphatidylglycerol (PG). Last, cardiolipin synthase catalyzes the synthesis of cardiolipin by transferring a phosphatidyl group from a second CDP-diacylglycerol to PG. It requires a divalent metal cation cofactor.

## Reactions among these elements
1. Dihydroxyacetone phosphate + NADH => Glycerol 3-phosphate + NAD; catalyst: Glycerol-3-phosphate dehydrogenase [NAD(+)], cytoplasmic (Gpd1)

## Proteins
Glycerol-3-phosphate dehydrogenase [NAD(+)], cytoplasmic (Gpd1, P13707); Glycerol-3-phosphate dehydrogenase [NAD(+)], cytoplasmic (Gpd1, Q5DTS5); 1-Acyl-sn-glycerol-3-phosphate acyltransferase epsilon (Agpat5, Q9D1E8); 1-acyl-sn-glycerol-3-phosphate acyltransferase epsilon (Agpat5, Q8CGN6); Phosphatidate cytidylyltransferase 2 (Cds2, Q99L43); Phosphatidate cytidylyltransferase 2 (Cds2, Q6NSU1); CDP-diacylglycerol--glycerol-3-phosphate 3-phosphatidyltransferase, mitochondrial (Pgs1, Q8BHF7); CDP-diacylglycerol--glycerol-3-phosphate 3-phosphatidyltransferase, mitochondrial (Pgs1, Q8R4R7); Phosphatidylglycerophosphatase and protein-tyrosine phosphatase 1 (Ptpmt1, Q66GT5); Phosphatidylglycerophosphatase and protein-tyrosine phosphatase 1 (Ptpmt1, Q9D622); Glycerol-3-phosphate acyltransferase; Cardiolipin synthase

## Genes in the diagram
Gpam, Crls1

## Metabolites
Anteisoheneicosanoyl-CoA; CDP-DG(a-21:0/a-25:0); Coenzyme A; Cytidine monophosphate; Cytidine triphosphate; Dihydroxyacetone phosphate; Glycerol 3-phosphate; Hydrogen Ion; LysoPA(16:0/0:0); NAD; NADH; PG(16:0/16:0); Phosphate; Pyrophosphate; Water

## References
PMID 3027100, PMID 3755721, PMID 3015943, PMID 1721057, PMID 16682971, PMID 16141072